1134454.3 (emmamglass/PATHGENN): Starch and sucrose metabolism
Organism: Cutibacterium acnes HL096PA1
16 reactions and 22 genes.
The model file names no subsystems; reactions are grouped by the subsystem or pathway that their identifiers have in BiGG, VMH, KEGG or MetaCyc, so a group may be only a fragment of its pathway.
Identifiers like pak:HMPREF0675_4733 are KEGG genes, often of other species, which seem to stand in for this genome's matching genes.

- Glucose-1-phosphate + Amylose ⇌ Starch + Phosphate in the cytosol. 1,4-alpha-D-Glucan:orthophosphate alpha-D-glucosyltransferase (EC 2.4.1.1), encoded by pak:HMPREF0675_4733 or pak:HMPREF0675_4177 or pak:HMPREF0675_3081.
- beta-D-Glucose 1-phosphate ⇌ beta-D-Glucose 6-phosphate in the cytosol. beta-D-Glucose 1-phosphate 1,6-phosphomutase (EC 5.4.2.6), encoded by psm:PSM_A0957.
- D-Glucoside + H2O ⇌ ROH + D-Glucose in the cytosol. D-Glucoside glucohydrolase (EC 3.2.1.21), encoded by now:GBF35_11770 or noa:BKM31_32915 or lxy:O159_27230.
- CELB + H2O ⇌ 2 beta-D-Glucose in the cytosol. Cellobiose Glucohydrolase (EC 3.2.1.21), encoded by now:GBF35_11770 or noa:BKM31_32915 or lxy:O159_27230.
- Maltose + Protein N-pros-phosphohistidine ⇌ maltose-6-phosphate + Protein histidine in the cytosol. Protein-N(pai)-phosphohistidine:sugar N(pai)-phosphotransferase (EC 2.7.1.69), encoded by pak:HMPREF0675_3339 or pac:PPA0679.
- TRHL + Protein N-pros-phosphohistidine ⇌ Trehalose 6-phosphate + Protein histidine in the cytosol. rxn11965 (EC 2.7.1.69), encoded by pak:HMPREF0675_3339 or pac:PPA0679.
- H2O + Trehalose 6-phosphate ⇌ Phosphate + TRHL in the cytosol. R06228 (EC 3.1.3.12), encoded by pak:HMPREF0675_4020.
- Maltose ⇌ TRHL in the cytosol. Maltose alpha-D-glucosylmutase (EC 5.4.99.16), encoded by pacc:PAC1_05830.
- UDP-glucose + 6-O-phosphonato-alpha-D-glucopyranose ⇌ UDP + Trehalose 6-phosphate in the cytosol. Udpglucose:D-Glucose-6-Phosphate 1-Alpha-D-Glucosyltransferase, Nucleus (EC 2.4.1.15), encoded by pach:PAGK_1193.
- Sucrose + Protein N-pros-phosphohistidine ⇌ 6-Phosphosucrose + Protein histidine in the cytosol. R06212 (EC 2.7.1.69), encoded by scp:HMPREF0833_11118 or pak:HMPREF0675_4203.
- UDPglucuronate ⇌ UDPgalacturonate in the cytosol. UDP glucuronic epimerase (EC 5.1.3.6), encoded by deo:CAY53_10930.
- H2O + Maltose ⇌ 2 ALPHA-D-GLUCOSE in the cytosol. maltose glucohydrolase (EC 3.2.1.20), encoded by pac:PPA1630 or pak:HMPREF0675_4668 or pach:PAGK_2240.
- beta-D-Glucose 1-phosphate + ALPHA-D-GLUCOSE → Phosphate + TRHL in the cytosol. Alpha,Alpha-Trehalose:Orthophosphate Beta-D-Glucosyltransferase (EC 2.4.1.64), encoded by pak:HMPREF0675_4170 or bii:BINDI_0106.
- H2O + Sucrose ⇌ FRUCTOSE + ALPHA-D-GLUCOSE in the cytosol. R06088 (EC 3.2.1.20, 3.2.1.26, 3.2.1.48), encoded by pac:PPA1630 or pak:HMPREF0675_4668 or pach:PAGK_2240.
- ATP + Maltose ⇌ 4-O-alpha-D-glucopyranosyl-1-O-phosphonato-alpha-D-glucopyranose + ADP + H+ in the cytosol. ATP:alpha-maltose 1-phosphotransferase (EC 2.7.1.175), encoded by pak:HMPREF0675_4174.
- ATP + Glucose-1-phosphate → ADPglucose + PPi in the cytosol. Adenosine Diphosphate Glucose Pyrophosphorylase (EC 2.7.7.27), encoded by pak:HMPREF0675_3707.

Genes: pak:HMPREF0675_4733, pak:HMPREF0675_4177, pak:HMPREF0675_3081, psm:PSM_A0957, now:GBF35_11770, noa:BKM31_32915, lxy:O159_27230, pak:HMPREF0675_3339, pac:PPA0679, pak:HMPREF0675_4020, scp:HMPREF0833_11118, pak:HMPREF0675_4203, pak:HMPREF0675_4170, bii:BINDI_0106, deo:CAY53_10930, pac:PPA1630, pak:HMPREF0675_4668, pach:PAGK_2240, pak:HMPREF0675_4174, pak:HMPREF0675_3707, pacc:PAC1_05830, pach:PAGK_1193